KBase model GCF_000184685.1: Glycolysis / Gluconeogenesis
Organism: Intrasporangium calvum DSM 43043
22 reactions and 39 genes.
The model file names no subsystems; reactions are grouped by the subsystem or pathway that their identifiers have in BiGG, VMH, KEGG or MetaCyc, so a group may be only a fragment of its pathway.

reaction | equation | compartment | EC | gene rule | PMID
Salicin 6-phosphate glucohydrolase | H2O + Salicin-6P => beta-D-Glucose 6-phosphate + Saligenin | cytosol | 3.2.1.86 | INTCA_RS02135 | -
beta-D-Glucose 6-phosphate ketol-isomerase | beta-D-Glucose 6-phosphate <=> D-fructose-6-phosphate | cytosol | 5.3.1.9 | INTCA_RS08570 | -
alpha-D-Glucose 6-phosphate ketol-isomerase | D-glucose-6-phosphate <=> beta-D-Glucose 6-phosphate | cytosol | 5.1.3.15, 5.3.1.9 | INTCA_RS08570 | -
GTP:oxaloacetate carboxy-lyase (adding GTP;phosphoenolpyruvate-forming) | Oxaloacetate + GTP => CO2 + GDP + Phosphoenolpyruvate | cytosol | 4.1.1.32 | INTCA_RS01595 | -
ATP:pyruvate 2-O-phosphotransferase | ATP + Pyruvate <=> ADP + Phosphoenolpyruvate + H+ | cytosol | 2.7.1.40 | INTCA_RS08345 | -
2-phospho-D-glycerate hydro-lyase (phosphoenolpyruvate-forming) | 2-Phospho-D-glycerate <=> H2O + Phosphoenolpyruvate | cytosol | 4.2.1.11 | INTCA_RS04690 | -
(S)-Lactate:NAD+ oxidoreductase | NAD + L-Lactate <=> NADH + Pyruvate + H+ | cytosol | 1.1.1.27 | INTCA_RS17900 and INTCA_RS16740 and INTCA_RS10415 | -
pyruvate:thiamin diphosphate acetaldehydetransferase (decarboxylating) | Pyruvate + TPP + H+ => CO2 + 2-Hydroxyethyl-ThPP | cytosol | 1.2.4.1, 2.2.1.6, 4.1.1.1 | (INTCA_RS11990 and INTCA_RS11995) or INTCA_RS10450 or (INTCA_RS01260 and INTCA_RS01255) | -
2-(alpha-Hydroxyethyl)thiamine diphosphate:lipoamide | Lipoamide + 2-Hydroxyethyl-ThPP <=> TPP + S-Acetyldihydrolipoamide | cytosol | 1.2.4.1 | INTCA_RS10450 or (INTCA_RS01260 and INTCA_RS01255) | -
acetyl-CoA:enzyme N6-(dihydrolipoyl)lysine S-acetyltransferase | Acetyl-CoA + Dihydrolipoamide <=> CoA + S-Acetyldihydrolipoamide | cytosol | 2.3.1.12 | INTCA_RS01265 and INTCA_RS15835 and INTCA_RS15840 | -
Arbutin 6-phosphate glucohydrolase | H2O + Arbutin-6P => Quinol + beta-D-Glucose 6-phosphate | cytosol | 3.2.1.86 | INTCA_RS02135 | -
2-Phospho-D-glycerate 2,3-phosphomutase | 2-Phospho-D-glycerate <=> 3-Phosphoglycerate | cytosol | 5.4.2.1, 5.4.2.11, 5.4.2.12 | INTCA_RS16780 and INTCA_RS14830 | -
ATP:3-phospho-D-glycerate 1-phosphotransferase | ATP + 3-Phosphoglycerate <=> ADP + 1,3-Bisphospho-D-glycerate | cytosol | 2.7.2.3 | INTCA_RS08535 | -
D-Glyceraldehyde-3-phosphate:NAD+ oxidoreductase(phosphorylating) | NAD + Phosphate + Glyceraldehyde3-phosphate <=> NADH + H+ + 1,3-Bisphospho-D-glycerate | cytosol | 1.2.1.12, 1.2.1.59 | INTCA_RS08530 | -
3-Phospho-D-glyceroyl phosphate phosphohydrolase | H2O + 1,3-Bisphospho-D-glycerate => Phosphate + H+ + 3-Phosphoglycerate | cytosol | 3.6.1.7 | INTCA_RS11690 | -
D-Glyceraldehyde-3-phosphate:NADP+ oxidoreductase(phosphorylating) | NADPH + H+ + 1,3-Bisphospho-D-glycerate => NADP + Phosphate + Glyceraldehyde3-phosphate | cytosol | 1.2.1.13, 1.2.1.59 | INTCA_RS12045 | -
D-glyceraldehyde-3-phosphate aldose-ketose-isomerase | Glyceraldehyde3-phosphate <=> Glycerone-phosphate | cytosol | 5.3.1.1 | INTCA_RS08540 | -
Ethanol:NAD+ oxidoreductase | NAD + Ethanol <=> NADH + H+ + Acetaldehyde | cytosol | 1.1.1.1, 1.1.1.71 | INTCA_RS04520 and INTCA_RS12790 and INTCA_RS11705 and INTCA_RS09560 and INTCA_RS01735 and INTCA_RS15410 | -
Acetaldehyde:NAD+ oxidoreductase | H2O + NAD + Acetaldehyde => NADH + Acetate + 2 H+ | cytosol | 1.2.1.3, 1.2.1.5 | INTCA_RS10885 and INTCA_RS06140 and INTCA_RS01505 and INTCA_RS06135 and INTCA_RS07485 | -
Acetate:CoA ligase (AMP-forming) | ATP + CoA + Acetate <=> PPi + AMP + Acetyl-CoA + H+ | cytosol | 6.2.1.1 | INTCA_RS11470 and INTCA_RS01875 and INTCA_RS02610 | -
alpha-D-Glucose 1-phosphate 1,6-phosphomutase | Glucose-1-phosphate <=> D-glucose-6-phosphate | cytosol | 5.4.2.2, 5.4.2.5 | INTCA_RS12195 | -
D-glucose 1-epimerase | D-Glucose <=> beta-D-Glucose | cytosol | 5.1.3.3 | INTCA_RS03715 | -

Genes: INTCA_RS10450, INTCA_RS01260, INTCA_RS01255, INTCA_RS08345, INTCA_RS02135, INTCA_RS08530, INTCA_RS10885, INTCA_RS06140, INTCA_RS01505, INTCA_RS06135, INTCA_RS07485, INTCA_RS01595, INTCA_RS08570, INTCA_RS17900, INTCA_RS16740, INTCA_RS10415, INTCA_RS08540, INTCA_RS01265, INTCA_RS15835, INTCA_RS15840, INTCA_RS08535, INTCA_RS16780, INTCA_RS14830, INTCA_RS11690, INTCA_RS04520, INTCA_RS12790, INTCA_RS11705, INTCA_RS09560, INTCA_RS01735, INTCA_RS15410, INTCA_RS11990, INTCA_RS11995, INTCA_RS04690, INTCA_RS11470, INTCA_RS01875, INTCA_RS02610, INTCA_RS12045, INTCA_RS12195, INTCA_RS03715